One subsystem of AGORA2 Acinetobacter baumannii Naval 81, a genome-scale metabolic model of Acinetobacter baumannii Naval 81, version 2.01: 7 reactions and 11 genes.

- L-3-Cyanoalanine + L-glutamate + proton ⇌ gamma-Glutamyl-beta-cyanoalanine + Water in the cytosol. (5-Glutamyl)-peptide:amino-acid 5-glutamyltransferase (EC 2.3.2.2), encoded by ACINNAV81_RS22480. MetaNetX MNXR74185.
- L-3-Cyanoalanine + L-glutamate + 2 proton → gamma-Glutamyl-3-aminopropiononitrile + Carbon dioxide + Water in the cytosol. (5-Glutamyl)-peptide:amino-acid 5-glutamyltransferase (EC 2.3.2.2), encoded by ACINNAV81_RS22480. MetaNetX MNXR79647.
- L-cysteinylglycine + Water → L-cysteine + Glycine in the cytosol. Alanyl Aminopeptidase (Cys-Gly) (EC 3.4.11.1, 3.4.11.2, 3.4.11.23, 3.4.13.-, 3.4.13.18), encoded by (ACINNAV81_RS12070 or ACINNAV81_RS10315) or ACINNAV81_RS19435 or (ACINNAV81_RS10970 or ACINNAV81_RS12425) or ACINNAV81_RS11810. Rhea 28786; KEGG R00899; MetaNetX MNXR95828.
- ATP + L-cysteine + L-glutamate → ADP + gamma-L-Glutamyl-L-cysteine + proton + hydrogenphosphate in the cytosol. Gamma-Glutamylcysteine Synthetase (EC 6.3.2.2), encoded by ACINNAV81_RS17705. Rhea 13288; KEGG R00894; MetaNetX MNXR100074.
- ATP + gamma-L-Glutamyl-L-cysteine + Glycine → ADP + Reduced glutathione + proton + hydrogenphosphate in the cytosol. Glutathione Synthetase (EC 6.3.2.3), encoded by ACINNAV81_RS17560. Rhea 13560; KEGG R00497; MetaNetX MNXR100450.
- 2 Reduced glutathione + Hydrogen peroxide → Oxidized glutathione + 2 Water in the cytosol. Glutathione Peroxidase (EC 1.11.1.9), encoded by ACINNAV81_RS07780 or ACINNAV81_RS19150. MetaNetX MNXR2828.
- L-cysteinylglycine + L-glutamate → Reduced glutathione + Water in the cytosol. Gamma-glutamyltransferase (EC 2.3.2.2), encoded by ACINNAV81_RS22480. MetaNetX MNXR31648.

Genes: ACINNAV81_RS22480, ACINNAV81_RS12070, ACINNAV81_RS10315, ACINNAV81_RS19435, ACINNAV81_RS10970, ACINNAV81_RS12425, ACINNAV81_RS11810, ACINNAV81_RS17705, ACINNAV81_RS07780, ACINNAV81_RS19150, ACINNAV81_RS17560

Subsystem: Glutathione metabolism